L-phenylalanine biosynthesis I in an organism or community that the file does not name
Subsystem of Ectocarpus_Saccharina_orthofinder (natJimenez/eukaryo_methods), a genome-scale metabolic model of an organism or community that the file does not name. It holds 3 reactions and 9 genes.

- chorismate ⇌ prephenate in the cytosol. chorismate mutase, encoded by (CBN76762.1) or (CBJ48359.1).
- H+ + prephenate ⇌ keto-phenylpyruvate + H2O + CO2 in the cytosol. prephenate dehydratase, encoded by CBN76762.1.
- keto-phenylpyruvate + L-glutamate ⇌ L-phenylalanine + 2-oxoglutarate in the cytosol. L-phenylalanine:2-oxoglutarate aminotransferase, encoded by (CBJ28078.1) or (CBJ31983.1) or (CBJ30455.1) or (CBJ48382.1) or (CBN74154.1) or (CBN75546.1) or (CBJ48835.1).

Genes: CBN76762.1, CBJ48359.1, CBJ28078.1, CBJ31983.1, CBJ30455.1, CBJ48382.1, CBN74154.1, CBN75546.1, CBJ48835.1